One subsystem of AGORA2 Staphylococcus aureus M0438, a genome-scale metabolic model of Staphylococcus aureus M0438, version 2.01: 18 reactions and 3 genes.

- L-alanyl-L-aspartate + H2O <=> L-alanine + L-aspartate in the cytosol. Hydrolysis of L-alanyl-L-aspartate (EC 3.4.11.23), encoded by UIA_RS12820 or UIA_RS07385 or UIA_RS10810.
- L-alanyl-L-glutamine + H2O <=> L-alanine + L-glutamine in the cytosol. Hydrolysis of L-alanyl-L-glutamine (EC 3.4.11.23), encoded by UIA_RS12820 or UIA_RS07385 or UIA_RS10810.
- L-alanyl-L-glutamate + H2O <=> L-alanine + L-glutamate in the cytosol. Hydrolysis of L-alanyl-L-glutamate (EC 3.4.11.23), encoded by UIA_RS12820 or UIA_RS07385 or UIA_RS10810.
- L-alanylglycine + H2O <=> L-alanine + Glycine in the cytosol. Hydrolysis of L-alanylglycine (EC 3.4.11.23), encoded by UIA_RS12820 or UIA_RS07385 or UIA_RS10810.
- L-alanyl-L-histidine + H2O <=> L-alanine + L-histidine in the cytosol. Hydrolysis of L-alanyl-L-histidine (EC 3.4.11.23), encoded by UIA_RS12820 or UIA_RS07385 or UIA_RS10810.
- L-alanyl-L-leucine + H2O <=> L-alanine + L-leucine in the cytosol. Hydrolysis of L-alanyl-L-leucine (EC 3.4.11.23), encoded by UIA_RS12820 or UIA_RS07385 or UIA_RS10810.
- L-alanyl-L-threonine + H2O <=> L-alanine + L-threonine in the cytosol. Hydrolysis of L-alanyl-L-threonine (EC 3.4.11.23), encoded by UIA_RS12820 or UIA_RS07385 or UIA_RS10810.
- H2O + L-methionyl-L-alanine <=> L-alanine + L-methionine in the cytosol. Hydrolysis of L-methionyl-L-alanine (EC 3.4.11.23), encoded by UIA_RS12820 or UIA_RS07385 or UIA_RS10810.
- Glycyl-L-methionine + H2O <=> Glycine + L-methionine in the cytosol. Hydrolysis of Glycyl-L-methionine (EC 3.4.11.23), encoded by UIA_RS12820 or UIA_RS07385 or UIA_RS10810.
- Glycyl-L-asparagine + H2O <=> L-asparagine + Glycine in the cytosol. Hydrolysis of Glycyl-L-asparagine (EC 3.4.11.23), encoded by UIA_RS12820 or UIA_RS07385 or UIA_RS10810.
- Glycyl-L-aspartate + H2O <=> L-aspartate + Glycine in the cytosol. Hydrolysis of Glycyl-L-aspartate (EC 3.4.11.23), encoded by UIA_RS12820 or UIA_RS07385 or UIA_RS10810.
- Glycyl-L-glutamine + H2O <=> L-glutamine + Glycine in the cytosol. Hydrolysis of Glycyl-L-glutamine (EC 3.4.11.23), encoded by UIA_RS12820 or UIA_RS07385 or UIA_RS10810.
- Glycyl-L-glutamate + H2O <=> L-glutamate + Glycine in the cytosol. Hydrolysis of Glycyl-L-glutamate (EC 3.4.11.23), encoded by UIA_RS12820 or UIA_RS07385 or UIA_RS10810.
- Glycylleucine + H2O <=> Glycine + L-leucine in the cytosol. Hydrolysis of Glycylleucine (EC 3.4.11.2), encoded by UIA_RS12820 or UIA_RS07385 or UIA_RS10810.
- Glycylphenylalanine + H2O <=> Glycine + L-phenylalanine in the cytosol. Hydrolysis of Glycylphenylalanine (EC 3.4.11.2), encoded by UIA_RS12820 or UIA_RS07385 or UIA_RS10810.
- Glycylproline + H2O <=> Glycine + L-proline in the cytosol. Hydrolysis of Prolylglycine (EC 3.4.13.18), encoded by UIA_RS12820 or UIA_RS07385 or UIA_RS10810.
- Glycyl-L-tyrosine + H2O <=> Glycine + L-tyrosine in the cytosol. Hydrolysis of Glycyl-L-tyrosine (EC 3.4.11.23), encoded by UIA_RS12820 or UIA_RS07385 or UIA_RS10810.
- Gly-Cys + H2O => L-cysteine + Glycine in the cytosol. Gly-Cys aminopeptidase, encoded by UIA_RS12820 or UIA_RS07385 or UIA_RS10810.

Subsystem: Peptide metabolism